One subsystem of Oscillatoria-nigro-viridis (paromita98/RECONSTRUCTION-OF-GENOME-SCALE-METABOLIC-MODEL), a genome-scale metabolic model of an organism or community that the file does not name: 51 reactions and 4 genes.

1. 2,5-dioxopentanoate:NADP+ 5-oxidoreductase, EC 1.2.1.3, 1.1.1.70
   H2O + NADP + 2,5-Dioxopentanoate <-> 2 H+ + 2-Oxoglutarate + NADPH  (cytosol)
   Genes: NC_019729_1_3263747_3262245 or NC_019729_1_6496397_6495135 or NC_019729_1_976207_977715

2. Acetaldehyde:NAD+ oxidoreductase, EC 1.2.1.3, 1.1.1.70
   H2O + NAD + Acetaldehyde -> 2 H+ + NADH + Acetate  (cytosol)
   Genes: NC_019729_1_3263747_3262245 or NC_019729_1_6496397_6495135 or NC_019729_1_976207_977715

3. S-Adenosyl-L-methionine:catechol O-methyltransferase, EC 2.1.1.6
   S-Adenosyl-L-methionine + Catechol <-> H+ + S-Adenosyl-homocysteine + Guaiacol  (cytosol)

4. S-Adenosyl-L-methionine:catechol O-methyltransferase, EC 2.1.1.6
   S-Adenosyl-L-methionine + Arterenol <-> H+ + S-Adenosyl-homocysteine + L-Normetanephrine  (cytosol)

5. S-Adenosyl-L-methionine:catechol O-methyltransferase, EC 2.1.1.6
   S-Adenosyl-L-methionine + L-Adrenaline <-> H+ + S-Adenosyl-homocysteine + L-Metanephrine  (cytosol)

6. S-Adenosyl-L-methionine:catechol O-methyltransferase, EC 2.1.1.6
   S-Adenosyl-L-methionine + Homoprotocatechuate <-> H+ + S-Adenosyl-homocysteine + Homovanillate  (cytosol)

7. S-Adenosyl-L-methionine:catechol O-methyltransferase, EC 2.1.1.6
   S-Adenosyl-L-methionine + Dopamine <-> H+ + S-Adenosyl-homocysteine + 3-Methoxytyramine  (cytosol)

8. S-adenosyl-L-methionine:2-Hydroxyestrone O-methyltransferase, EC 2.1.1.6
   S-Adenosyl-L-methionine + 2-Hydroxyestrone <-> H+ + S-Adenosyl-homocysteine + 2-Methoxyestrone  (cytosol)

9. rxn03260, EC 2.1.1.6
   S-Adenosyl-L-methionine + 2-OH-Estradiol <-> H+ + S-Adenosyl-homocysteine + 2-Methoxyestradiol-17beta  (cytosol)

10. S-Adenosyl-L-methionine:catechol O-methyltransferase, EC 2.1.1.6
   S-Adenosyl-L-methionine + 3,4-Dihydroxyphenylethyleneglycol <-> H+ + S-Adenosyl-homocysteine + 3-Methoxy-4-hydroxyphenylethyleneglycol  (cytosol)

11. S-Adenosyl-L-methionine:catechol O-methyltransferase, EC 2.1.1.6
   S-Adenosyl-L-methionine + Dihydroxymandelic acid <-> H+ + S-Adenosyl-homocysteine + Vanillylmandelic acid  (cytosol)

12. 3-Methoxy-4-hydroxyphenylglycolaldehyde:NAD+ oxidoreductase, EC 1.2.1.3, 1.1.1.70
   H2O + NAD + 3-Methoxy-4-hydroxyphenylglycolaldehyde <-> 2 H+ + NADH + Vanillylmandelic acid  (cytosol)
   Genes: NC_019729_1_3263747_3262245 or NC_019729_1_6496397_6495135 or NC_019729_1_976207_977715

13. 3-Methoxytyramine:oxygen oxidoreductase (deaminating) (copper-containing), EC 1.4.3.4, 1.4.3.9
   H2O + O2 + 3-Methoxytyramine -> NH3 + H2O2 + 3-Methoxy-4-hydroxyphenylacetaldehyde  (cytosol)

14. L-Metanephrine:oxygen oxidoreductase (deaminating) (flavin-containing), EC 1.4.3.4, 1.4.3.9
   H2O + O2 + L-Metanephrine -> H2O2 + Methanamine + 3-Methoxy-4-hydroxyphenylglycolaldehyde  (cytosol)

15. L-Normetanephrine:oxygen oxidoreductase (deaminating) (copper-containing), EC 1.4.3.4, 1.4.3.9
   H2O + O2 + L-Normetanephrine -> NH3 + H2O2 + 3-Methoxy-4-hydroxyphenylglycolaldehyde  (cytosol)

16. 3-aminopropanal:NAD+ oxidoreductase, EC 1.2.1.3, 1.1.1.70
   2 H+ + NADH + beta-Alanine <-> H2O + NAD + 3-Aminopropanal  (cytosol)
   Genes: NC_019729_1_3263747_3262245 or NC_019729_1_6496397_6495135 or NC_019729_1_976207_977715

17. D-Glyceraldehyde:NAD+ oxidoreductase, EC 1.2.1.3, 1.1.1.70
   H2O + NAD + D-Glyceraldehyde -> 2 H+ + NADH + Glycerate  (cytosol)
   Genes: NC_019729_1_3263747_3262245 or NC_019729_1_6496397_6495135 or NC_019729_1_976207_977715

18. 4-Aminobutyraldehyde:NAD+ oxidoreductase, EC 1.2.1.3, 1.1.1.70
   H2O + NADP + 4-Aminobutanal -> 2 H+ + NADPH + GABA  (cytosol)
   Genes: NC_019729_1_3263747_3262245 or NC_019729_1_6496397_6495135 or NC_019729_1_976207_977715

19. Tryptamine:oxygen oxidoreductase(deaminating)(flavin-containing), EC 1.4.3.4, 1.4.3.9
   H2O + O2 + Tryptamine -> NH3 + H2O2 + Indoleacetaldehyde  (cytosol)

20. Indole-3-acetaldehyde:NAD+ oxidoreductase, EC 1.2.1.3, 1.1.1.70
   H2O + NAD + Indoleacetaldehyde <-> 2 H+ + NADH + Indoleacetate  (cytosol)
   Genes: NC_019729_1_3263747_3262245 or NC_019729_1_6496397_6495135 or NC_019729_1_976207_977715

21. Tyramine:oxygen oxidoreductase(deaminating)(flavin-containing), EC 1.4.3.4, 1.4.3.9
   H2O + O2 + Tyramine -> NH3 + H2O2 + 4-Hydroxyphenylacetaldehyde  (cytosol)

22. Aminoacetone:oxygen oxidoreductase(deaminating)(flavin-containing), EC 1.4.3.4, 1.4.3.9
   H2O + O2 + Aminoacetone -> NH3 + H2O2 + 2-Oxopropanal  (cytosol)

23. 4-[(1R)-2-Amino-1-hydroxyethyl]-1,2-benzenediol:oxygen oxidoreductase(deaminating)(flavin-containing), EC 1.4.3.4, 1.4.3.9
   H2O + O2 + Arterenol -> NH3 + H2O2 + 3,4-Dihydroxymandelaldehyde  (cytosol)

24. 3,4-Dihydroxymandelaldehyde:NAD+ oxidoreductase, EC 1.2.1.3, 1.1.1.70
   H2O + NAD + 3,4-Dihydroxymandelaldehyde <-> 2 H+ + NADH + Dihydroxymandelic acid  (cytosol)
   Genes: NC_019729_1_3263747_3262245 or NC_019729_1_6496397_6495135 or NC_019729_1_976207_977715

25. 4-aminobutanal:NAD+ 1-oxidoreductase, EC 1.2.1.3, 1.1.1.70
   H2O + NAD + 4-Aminobutanal -> 2 H+ + NADH + GABA  (cytosol)
   Genes: NC_019729_1_3263747_3262245 or NC_019729_1_6496397_6495135 or NC_019729_1_976207_977715

26. Phenethylamine:oxygen oxidoreductase (deaminating), EC 1.4.3.4, 1.4.3.9
   H2O + O2 + Phenethylamine -> NH3 + H2O2 + alpha-Tolualdehyde  (cytosol)

27. 5-Hydroxytryptamine:oxygen oxidoreductase(deaminating)(flavin-containing), EC 1.4.3.4, 1.4.3.9
   H2O + O2 + Serotonin -> NH3 + H2O2 + 5-Hydroxyindoleacetaldehyde  (cytosol)

28. 5-Hydroxyindoleacetaldehyde:NAD+ oxidoreductase, EC 1.2.1.3, 1.1.1.70
   H2O + NAD + 5-Hydroxyindoleacetaldehyde <-> 2 H+ + NADH + 5-Hydroxyindoleacetate  (cytosol)
   Genes: NC_019729_1_3263747_3262245 or NC_019729_1_6496397_6495135 or NC_019729_1_976207_977715

29. 4-[(1R)-1-Hydroxy-2-(methylamino)ethyl]-1,2-benzenediol:oxygen oxidoreductase(deaminating)(flavin-containing), EC 1.4.3.4, 1.4.3.9
   H2O + O2 + L-Adrenaline -> H2O2 + 3,4-Dihydroxymandelaldehyde + Methanamine  (cytosol)

30. 2-Propyn-1-al:NAD+ oxidoreductase, EC 1.2.1.3, 1.1.1.70
   H2O + NAD + 2-Propyn-1-al <-> 2 H+ + NADH + Propynoate  (cytosol)
   Genes: NC_019729_1_3263747_3262245 or NC_019729_1_6496397_6495135 or NC_019729_1_976207_977715

31. D-Glucuronolactone:NAD+ oxidoreductase, EC 1.2.1.3, 1.1.1.70
   2 H2O + NAD + Glucurone -> 3 H+ + NADH + D-Glucarate  (cytosol)
   Genes: NC_019729_1_3263747_3262245 or NC_019729_1_6496397_6495135 or NC_019729_1_976207_977715

32. 4-Trimethylammoniobutanal:NAD+ 1-oxidoreductase, EC 1.2.1.47
   H2O + NAD + 4-Trimethylammoniobutanal <-> 2 H+ + NADH + gamma-butyrobetaine  (cytosol)
   Genes: NC_019729_1_3263747_3262245 or NC_019729_1_6496397_6495135 or NC_019729_1_976207_977715

33. (S)-Methylmalonate semialdehyde:NAD+ oxidoreductase, EC 1.2.1.3, 1.1.1.70
   H2O + NAD + 3-Oxo-2-methylpropanoate <-> 2 H+ + NADH + Methylmalonate  (cytosol)
   Genes: NC_019729_1_3263747_3262245 or NC_019729_1_6496397_6495135 or NC_019729_1_976207_977715

34. N-Acetylputrescine:oxygen oxidoreductase(deaminating)(flavin-containing), EC 1.4.3.4, 1.4.3.9
   H2O + O2 + N-Acetylputrescine -> NH3 + H2O2 + N4-Acetylaminobutanal  (cytosol)

35. N4-Acetylaminobutanal:NAD+ oxidoreductase, EC 1.2.1.3, 1.1.1.70
   H2O + NAD + N4-Acetylaminobutanal <-> 2 H+ + NADH + 4-Acetamidobutanoate  (cytosol)
   Genes: NC_019729_1_3263747_3262245 or NC_019729_1_6496397_6495135 or NC_019729_1_976207_977715

36. Imidazole acetaldehyde:NAD+ oxidoreductase, EC 1.2.1.3, 1.1.1.70
   H2O + NAD + Imidazole acetaldehyde <-> 2 H+ + NADH + 4-Imidazoleacetate  (cytosol)
   Genes: NC_019729_1_3263747_3262245 or NC_019729_1_6496397_6495135 or NC_019729_1_976207_977715

37. 4-(2-Aminoethyl)-1,2-benzenediol:oxygen oxidoreductase(deaminating)(flavin-containing), EC 1.4.3.4, 1.4.3.9
   H2O + O2 + Dopamine -> NH3 + H2O2 + Protocatechuatealdehyde  (cytosol)

38. 3,4-Dihydroxyphenylacetaldehyde:NAD+ oxidoreductase, EC 1.2.1.3, 1.1.1.70
   H2O + NAD + Protocatechuatealdehyde <-> 2 H+ + NADH + Homoprotocatechuate  (cytosol)
   Genes: NC_019729_1_3263756_3262269 or NC_019729_1_6496397_6495135 or NC_019729_1_976207_977715

39. 3alpha,7alpha-Dihydroxy-5beta-cholestan-26-al:NAD+ oxidoreductase, EC 1.2.1.3, 1.1.1.70
   H2O + NAD + 3alpha,7alpha-Dihydroxy-5beta-cholestan-26-al <-> 2 H+ + NADH + 3alpha,7alpha-Dihydroxy-5beta-cholestanate  (cytosol)
   Genes: NC_019729_1_3263747_3262245 or NC_019729_1_6496397_6495135 or NC_019729_1_976207_977715

40. N-Methylhistamine:oxygen oxidoreductase (deaminating) (copper-containing), EC 1.4.3.4, 1.4.3.9
   H2O + O2 + 3-Methylhistamine -> NH3 + H2O2 + Methylimidazoleacetaldehyde  (cytosol)

41. 3-Hydroxykynurenamine:oxygen oxidoreductase(deaminating)(flavin-containing), EC 1.4.3.4, 1.4.3.9
   O2 + 3-Hydroxykynurenamine -> NH3 + H2O2 + Quinoline-4,8-diol  (cytosol)

42. 5-Hydroxykynurenamine:oxygen oxidoreductase(deaminating)(flavin-containing), EC 1.4.3.4, 1.4.3.9
   O2 + 5-Hydroxykynurenamine -> NH3 + H2O2 + Quinoline-4,6-diol  (cytosol)

43. Chloroacetaldehyde:NAD+ oxidoreductase, EC 1.2.1.3, 1.1.1.70
   H2O + NAD + 2-Chloroethanal <-> 2 H+ + NADH + Chloroacetic acid  (cytosol)
   Genes: NC_019729_1_3263747_3262245 or NC_019729_1_6496397_6495135 or NC_019729_1_976207_977715

44. Aldehyde:NAD+ oxidoreductase, EC 1.2.1.3, 1.1.1.70
   H2O + NAD + Perillaldehyde <-> 2 H+ + NADH + Perillic acid  (cytosol)
   Genes: NC_019729_1_3263747_3262245 or NC_019729_1_6496397_6495135 or NC_019729_1_976207_977715

45. 3'-Phosphoadenylylsulfate:phenol sulfotransferase, EC 2.8.2.1
   3-phosphoadenylylsulfate + Phenol -> H+ + Adenosine 3-5-bisphosphate + Arylsulfate  (cytosol)

46. 1-octanal dehydrogenase (NAD+), EC 1.2.1.3, 1.1.1.70
   H2O + NAD + octanal <-> 2 H+ + NADH + octanoate  (cytosol)
   Genes: NC_019729_1_3263747_3262245 or NC_019729_1_6496397_6495135 or NC_019729_1_976207_977715

47. fatty aldehyde dehydrogenase, EC 1.2.1.3, 1.1.1.70
   H2O + NAD + 1-Octanal <-> 2 H+ + NADH + octanoate  (cytosol)
   Genes: NC_019729_1_3263747_3262245 or NC_019729_1_6496397_6495135 or NC_019729_1_976207_977715

48. didemethylcitalopram:oxygen oxidoreductase(deaminating)(flavin-containing), EC 1.4.3.4, 1.4.3.9
   H2O + O2 + Didemethylcitalopram -> NH3 + H2O2 + Citalopram aldehyde  (cytosol)

49. Citalopram:oxygen oxidoreductase(deaminating)(flavin-containing), EC 1.4.3.4, 1.4.3.9
   H2O + O2 + Citalopram -> H2O2 + Citalopram aldehyde + (CH3)2NH  (cytosol)

50. Demethylcitalopram:oxygen oxidoreductase(deaminating)(flavin-containing), EC 1.4.3.4, 1.4.3.9
   H2O + O2 + Demethylcitalopram -> H2O2 + Methanamine + Citalopram aldehyde  (cytosol)

51. 3-Butyn-1-al:NAD+ oxidoreductase, EC 1.2.1.3, 1.1.1.70
   H2O + NAD + 3-Butyn-1-al <-> 2 H+ + NADH + 3-Butynoate  (cytosol)
   Genes: NC_019729_1_3263747_3262245 or NC_019729_1_6496397_6495135 or NC_019729_1_976207_977715

Subsystem: dopamine degradation